Organism: Rattus norvegicus
Category: Metabolite Pathway / Metabolic

Steps:
1. NADH + Dihydroxyacetone phosphate + Hydrogen Ion => NAD + Glycerol 3-phosphate; catalyst: Glycerol-3-phosphate dehydrogenase [NAD(+)], cytoplasmic (Gpd1l)
2. Meadoyl-CoA + Glycerol 3-phosphate => Coenzyme A + LPA(20:3(5Z,8Z,11Z)/0:0); catalyst: Glycerol-3-phosphate acyltransferase 2, mitochondrial (Gpat2)
3. Transport: LPA(20:3(5Z,8Z,11Z)/0:0) [Mitochondrial Outer Membrane] => LPA(20:3(5Z,8Z,11Z)/0:0) [Endoplasmic Reticulum Membrane]
4. Arachidonyl-CoA + LPA(20:3(5Z,8Z,11Z)/0:0) => Coenzyme A + PA(20:3(5Z,8Z,11Z)/20:4(5Z,8Z,11Z,14Z)); catalyst: 1-acylglycerol-3-phosphate O-acyltransferase 1
5. PA(20:3(5Z,8Z,11Z)/20:4(5Z,8Z,11Z,14Z)) + Water => DG(20:3(5Z,8Z,11Z)/20:4(5Z,8Z,11Z,14Z)/0:0) + Phosphate; catalyst: Lipin 2
6. DG(20:3(5Z,8Z,11Z)/20:4(5Z,8Z,11Z,14Z)/0:0) + Docosanoyl-CoA => Coenzyme A + TG(20:3(5Z,8Z,11Z)/20:4(5Z,8Z,11Z,14Z)/22:0); catalyst: Diacylglycerol O-acyltransferase (Dgat1)

Linked pathways:
Glycolysis via Dihydroxyacetone phosphate

Proteins:
Glycerol-3-phosphate dehydrogenase [NAD(+)] (Gpd1l, D3ZAP9); Glycerol-3-phosphate acyltransferase 2, mitochondrial (Gpat2, D3ZI76); 1-acylglycerol-3-phosphate O-acyltransferase 1; Lipin 2; Diacylglycerol O-acyltransferase 1 (Dgat1, Q9ERM3)

Metabolites:
Arachidonyl-CoA; Coenzyme A; DG(20:3(5Z,8Z,11Z)/20:4(5Z,8Z,11Z,14Z)/0:0); Dihydroxyacetone phosphate; Docosanoyl-CoA; Glycerol 3-phosphate; Hydrogen Ion; LPA(20:3(5Z,8Z,11Z)/0:0); Meadoyl-CoA; NAD; NADH; PA(20:3(5Z,8Z,11Z)/20:4(5Z,8Z,11Z,14Z)); Phosphate; TG(20:3(5Z,8Z,11Z)/20:4(5Z,8Z,11Z,14Z)/22:0); Water

Summary:
A triglyceride (TG, triacylglycerol, TAG, or triacylglyceride) is an ester derived from glycerol and three fatty acids. Triglycerides are the main constituents of body fat in humans and other animals, as well as vegetable fat. They are also present in the blood to enable the bidirectional transference of adipose fat and blood glucose from the liver, and are a major component of human skin oils (Wikipedia). De novo biosynthesis of triglycerides is also known as the phosphatidic acid pathway, and it is mainly associated with the liver and adipose tissue. All membrane-localized enzymes are coloured dark green in the image. First, dihydroxyacetone phosphate (or glycerone phosphate) from glycolysis is used by the cytosolic enzyme glycerol-3-phosphate dehydrogenase [NAD(+)] to synthesize sn-glycerol 3-phosphate. Second, the mitochondrial outer membrane enzyme glycerol-3-phosphate acyltransferase esterifies an acyl-group to the sn-1 position of sn-glycerol 3-phosphate to form 1-acyl-sn-glycerol 3-phosphate (lysophosphatidic acid or LPA). The next three steps are localized to the endoplasmic reticulum membrane. The enzyme 1-acyl-sn-glycerol-3-phosphate acyltransferase converts LPA into phosphatidic acid (1,2-diacyl-sn-glycerol 3-phosphate) by esterifying an acyl-group to the sn-2 position of the glycerol backbone. Next, magnesium-dependent phosphatidate phosphatase catalyzes the conversion of phosphatidic acid into diacylglycerol. Last, the enzyme diacylglycerol O-acyltransferase synthesizes triacylglycerol from diacylglycerol and a fatty acyl-CoA.

References:
PMID 15057822, PMID 22673903

Pathway: De Novo Triacylglycerol Biosynthesis TG(20:3(5Z,8Z,11Z)/20:4(5Z,8Z,11Z,14Z)/22:0) (SMP0091895, PW092916)